One subsystem of 1403338.3 (emmamglass/PATHGENN), a genome-scale metabolic model of Porphyromonas gingivalis A7A1-28: 9 reactions and 11 genes.
The model file names no subsystems; reactions are grouped by the subsystem or pathway that their identifiers have in BiGG, VMH, KEGG or MetaCyc, so a group may be only a fragment of its pathway.
Identifiers like pgi:PG_0806 are KEGG genes, often of other species, which seem to stand in for this genome's matching genes.

- meso-2,6-Diaminopimelate + H2O + NADP <-> L-2-Amino-6-oxopimelate + NADPH + NH3 + H+ in the cytosol. meso-2,6-diaminoheptanedioate:NADP+ oxidoreductase (deaminating) (EC 1.4.1.16), encoded by pgi:PG_0806.
- ATP + meso-2,6-Diaminopimelate + UDP-N-acetylmuramoyl-L-alanyl-D-glutamate -> UDP-N-acetylmuramoyl-L-alanyl-D-gamma-glutamyl-meso-2-6-diaminopimelate + ADP + Phosphate + H+ in the cytosol. Udp-N-Acetylmuramoyl-L-Alanyl-D-Glutamate:(L)-Meso-2,6-Diaminoheptanedioate Gamma-Ligase (Adp-Forming) (EC 6.3.2.13), encoded by pgi:PG_0576 or smur:BWP33_05770.
- ATP + Ala-Ala + UDP-N-acetylmuramoyl-L-alanyl-D-gamma-glutamyl-meso-2-6-diaminopimelate <-> ADP + Phosphate + H+ + UDP-N-acetylmuramoyl-L-alanyl-D-glutamyl-6-carboxy-L-lysyl-D-alanyl- D-alanine in the cytosol. UDP-N-acetylmuramoyl-L-alanyl-D-glutamyl-meso-2,6-diaminopimeloyl-D-alanyl-D-alanine synthetase (EC 6.3.2.10, 6.3.2.15), encoded by hmo:HM1_1592 or pgt:PGTDC60_1102 or net:Neut_0908.
- Saccharopine + H2O + NAD <-> L-Lysine + NADH + 2-Oxoglutarate + H+ in the cytosol. N6-(L-1,3-Dicarboxypropyl)-L-Lysine:Nad+ Oxidoreductase (L-Lysine-Forming) (EC 1.5.1.7), encoded by pgn:PGN_0713.
- L-2-Aminoadipate + 2-Oxoglutarate <-> 2-Oxoadipate + L-Glutamate in the cytosol. 2-Aminoadipic Aminotransferase (EC 2.6.1.39), encoded by has:Halsa_2304.
- H+ + meso-2,6-Diaminopimelate -> CO2 + L-Lysine in the cytosol. DAP-decarboxylase (EC 4.1.1.20), encoded by pgt:PGTDC60_0051.
- tetrahydrodipicolinate + NAD <-> Dihydrodipicolinate + NADH + H+ in the cytosol. (S)-2,3,4,5-tetrahydropyridine-2,6-dicarboxylate:NAD(P)+ oxidoreductase (EC 1.3.1.26), encoded by pgi:PG_2002.
- NADP + tetrahydrodipicolinate <-> NADPH + H+ + Dihydrodipicolinate in the cytosol. (S)-2,3,4,5-tetrahydropyridine-2,6-dicarboxylate:NAD(P)+ oxidoreductase (EC 1.3.1.26), encoded by pgi:PG_2002.
- N-Succinyl-L-2,6-diaminopimelate + H2O <-> LL-2,6-Diaminopimelate + Succinate in the cytosol. N-Succinyl-LL-2,6-diaminoheptanedioate amidohydrolase (EC 3.5.1.18), encoded by sda:GGS_0373.

Genes: pgi:PG_0806, pgi:PG_0576, smur:BWP33_05770, pgn:PGN_0713, hmo:HM1_1592, pgt:PGTDC60_1102, net:Neut_0908, pgt:PGTDC60_0051, pgi:PG_2002, has:Halsa_2304, sda:GGS_0373

Subsystem: Lysine biosynthesis